Pathway: Metabolic pathways - Rhodothermus marinus SG0.5JP17-172 (part 7 of 7)
KEGG pathway rmg01100
Organism: Rhodothermus marinus SG0.5JP17-172 (Prokaryotes > Bacteria > Rhodothermota > Rhodothermus)
The steps and any description are KEGG's general ones. This genome's genes are matched to them by orthology.

## Further reactions
- 1D-myo-Inositol 3-phosphate <=> CDP-1L-myo-inositol. CTP + 1D-myo-Inositol 3-phosphate <=> Diphosphate + CDP-1L-myo-inositol (R09669, EC 2.7.7.74). Catalysed by 1L-myo-inositol 1-phosphate cytidylyltransferase: Rhom172_1617.
- Agmatine <=> N-Carbamoylputrescine. Agmatine + H2O <=> N-Carbamoylputrescine + Ammonia (R01416, EC 3.5.3.12). Catalysed by agmatine deiminase: Rhom172_1569.
- N-Carbamoylputrescine <=> Putrescine. N-Carbamoylputrescine + H2O <=> Putrescine + CO2 + Ammonia (R01152, EC 3.5.1.53). Catalysed by N-carbamoylputrescine amidase: Rhom172_1568.
- 4-Aminobutyraldehyde <=> 4-Aminobutanoate. 4-Aminobutyraldehyde + NADP+ + H2O <=> 4-Aminobutanoate + NADPH + H+ (R01986, EC 1.2.1.3). Catalysed by aldehyde dehydrogenase (NAD+): Rhom172_2061.
- 4-Aminobutyraldehyde <=> 4-Aminobutanoate. 4-Aminobutyraldehyde + NAD+ + H2O <=> 4-Aminobutanoate + NADH + H+ (R02549, EC 1.2.1.3). Catalysed by aldehyde dehydrogenase (NAD+): Rhom172_2061.
- 3,4-Dihydroxymandelaldehyde <=> 3,4-Dihydroxyphenylethyleneglycol. 3,4-Dihydroxyphenylethyleneglycol + NAD+ <=> 3,4-Dihydroxymandelaldehyde + NADH + H+ (R04880, EC 1.1.1.1). Catalysed by alcohol dehydrogenase, propanol-preferring: Rhom172_0119.
- N-Methylhydantoin <=> N-Carbamoylsarcosine. ATP + N-Methylhydantoin + 2 H2O <=> ADP + Orthophosphate + N-Carbamoylsarcosine (R03187, EC 3.5.2.14). Catalysed by N-methylhydantoinase A: Rhom172_1008; N-methylhydantoinase B: Rhom172_1007.
- L-Glutamate 5-semialdehyde <=> L-Glutamate. L-Glutamate 5-semialdehyde + NAD+ + H2O <=> L-Glutamate + NADH + H+ (R00245, EC 1.2.1.88). Catalysed by 1-pyrroline-5-carboxylate dehydrogenase: Rhom172_1275.
- 3'-Phosphoadenylyl sulfate <=> Adenylyl sulfate. 3'-Phosphoadenylyl sulfate + H2O <=> Adenylyl sulfate + Orthophosphate (R00508, EC 3.1.3.7). Catalysed by 3'(2'), 5'-bisphosphate nucleotidase: Rhom172_2419; bifunctional oligoribonuclease and PAP phosphatase NrnA: Rhom172_1073.
- Parapyruvate <=> Pyruvate. Parapyruvate <=> 2 Pyruvate (R00008, EC 4.1.3.17). Catalysed by 4-hydroxy-4-methyl-2-oxoglutarate aldolase: Rhom172_1446.
- Arabinan <=> L-Arabinose. Arabinan + H2O <=> Arabinan + L-Arabinose (R01762, EC 3.2.1.55). Catalysed by alpha-L-arabinofuranosidase: Rhom172_0472, Rhom172_0478.
- Lactose <=> alpha-D-Glucose + D-Galactose. Lactose + H2O <=> alpha-D-Glucose + D-Galactose (R01678, EC 3.2.1.23). Catalysed by beta-galactosidase: Rhom172_0926.
- Raffinose <=> Sucrose. Raffinose + H2O <=> D-Galactose + Sucrose (R01103, EC 3.2.1.22). Catalysed by alpha-galactosidase: Rhom172_2613.
- Melibiose <=> D-Glucose. Melibiose + H2O <=> D-Galactose + D-Glucose (R01101, EC 3.2.1.22). Catalysed by alpha-galactosidase: Rhom172_2613.
- D-Gal alpha 1->6D-Gal alpha 1->6D-Glucose <=> D-Galactose. D-Gal alpha 1->6D-Gal alpha 1->6D-Glucose + H2O <=> D-Galactose + Melibiose (R05549, EC 3.2.1.22). Catalysed by alpha-galactosidase: Rhom172_2613.
- Raffinose <=> Stachyose. Stachyose + H2O <=> Raffinose + D-Galactose (R03634, EC 3.2.1.22). Catalysed by alpha-galactosidase: Rhom172_2613.
- sn-Glycerol 3-phosphate <=> Glycerone phosphate. sn-Glycerol 3-phosphate + NAD+ <=> Glycerone phosphate + NADH + H+ (R00842, EC 1.1.1.94). Catalysed by glycerol-3-phosphate dehydrogenase (NAD(P)+): Rhom172_1314.
- sn-Glycerol 3-phosphate <=> Glycerone phosphate. sn-Glycerol 3-phosphate + NADP+ <=> Glycerone phosphate + NADPH + H+ (R00844, EC 1.1.1.94). Catalysed by glycerol-3-phosphate dehydrogenase (NAD(P)+): Rhom172_1314.
- sn-Glycerol 3-phosphate <=> 1-Acyl-sn-glycerol 3-phosphate. Acyl phosphate + sn-Glycerol 3-phosphate <=> 1-Acyl-sn-glycerol 3-phosphate + Orthophosphate (R12241, EC 2.3.1.275). Catalysed by acyl phosphate:glycerol-3-phosphate acyltransferase: Rhom172_1313.
- N-Acetyl-D-glucosamine 6-phosphate <=> N-Acetylmuramic acid 6-phosphate. (R)-Lactate + N-Acetyl-D-glucosamine 6-phosphate <=> N-Acetylmuramic acid 6-phosphate + H2O (R08555, EC 4.2.1.126). Catalysed by N-acetylmuramic acid 6-phosphate etherase: Rhom172_2771.
- Lactosylceramide <=> Globotriaosylceramide. H2O + Globotriaosylceramide <=> D-Galactose + Lactosylceramide (R05961, EC 3.2.1.22). Catalysed by alpha-galactosidase: Rhom172_2613.
- Globotriaosylceramide <=> Globoside. H2O + Globoside <=> N-Acetyl-D-galactosamine + Globotriaosylceramide (R05963, EC 3.2.1.52). Catalysed by hexosaminidase: Rhom172_2811.
- GM3 <=> GM2. GM2 + H2O <=> GM3 + N-Acetyl-D-galactosamine (R06004, EC 3.2.1.52). Catalysed by hexosaminidase: Rhom172_2811.
- 5-Dehydro-4-deoxy-D-glucuronate <=> (4S)-4,6-Dihydroxy-2,5-dioxohexanoate (R04383, EC 5.3.1.17). Catalysed by 4-deoxy-L-threo-5-hexosulose-uronate ketol-isomerase: Rhom172_2301.
- 4-Deoxy-L-threo-hex-4-enopyranuronate <=> 5-Dehydro-4-deoxy-D-glucuronate (R13196, EC 4.2.99.25). Catalysed by unsaturated pyranuronate lyase: Rhom172_2746.
- CDP-diacylglycerol + Phosphatidylglycerol <=> Cardiolipin. Phosphatidylglycerol + CDP-diacylglycerol <=> Cardiolipin + CMP (R02030, EC 2.7.8.41). Catalysed by cardiolipin synthase (CMP-forming): Rhom172_0692, Rhom172_2372.
- D-Glucose 6-phosphate <=> D-Glucose. ATP + D-Glucose <=> ADP + D-Glucose 6-phosphate (R00299, EC 2.7.1.2). Catalysed by glucokinase: Rhom172_1096.
- D-Glucose 6-phosphate <=> D-Fructose 6-phosphate (R00771, EC 5.3.1.9). Catalysed by glucose-6-phosphate isomerase: Rhom172_0033; glucose/mannose-6-phosphate isomerase: Rhom172_1281.
- D-Glucose 6-phosphate <=> 1D-myo-Inositol 3-phosphate (R07324, EC 5.5.1.4). Catalysed by myo-inositol-1-phosphate synthase: Rhom172_1618.
- Lactosylceramide <=> Glucosylceramide. Lactosylceramide + H2O <=> Glucosylceramide + D-Galactose (R03355, EC 3.2.1.23). Catalysed by beta-galactosidase: Rhom172_0926.
- Lactosylceramide sulfate <=> Gangliotriaosylceramide-II3 sulfate. Gangliotriaosylceramide-II3 sulfate + H2O <=> Lactosylceramide sulfate + N-Acetyl-D-galactosamine (R12963, EC 3.2.1.52). Catalysed by hexosaminidase: Rhom172_2811.
- Glutathione <=> Cys-Gly. Glutathione + H2O <=> Cys-Gly + L-Glutamate (R00494, EC 3.4.19.13). Catalysed by gamma-glutamyltranspeptidase / glutathione hydrolase: Rhom172_0764, Rhom172_2557.
- Cys-Gly <=> Glycine + L-Cysteine. Cys-Gly + H2O <=> L-Cysteine + Glycine (R00899, EC 3.4.11.1). Catalysed by leucyl aminopeptidase: Rhom172_1074.
- Glutathione <=> (5-L-Glutamyl)-L-amino acid. Glutathione + L-Amino acid <=> Cys-Gly + (5-L-Glutamyl)-L-amino acid (R01262, EC 2.3.2.2). Catalysed by gamma-glutamyltranspeptidase / glutathione hydrolase: Rhom172_0764, Rhom172_2557.
- R-S-Glutathione <=> R-S-Cysteinylglycine. R-S-Glutathione + H2O <=> R-S-Cysteinylglycine + L-Glutamate (R03916, EC 2.3.2.2). Catalysed by gamma-glutamyltranspeptidase / glutathione hydrolase: Rhom172_0764, Rhom172_2557.
- R-S-Cysteinylglycine <=> S-Substituted L-cysteine. R-S-Cysteinylglycine + H2O <=> S-Substituted L-cysteine + Glycine (R04951, EC 3.4.11.1). Catalysed by leucyl aminopeptidase: Rhom172_1074.
- 4-Carboxy-4-hydroxy-2-oxoadipate <=> Oxaloacetate. 4-Carboxy-4-hydroxy-2-oxoadipate <=> Oxaloacetate + Pyruvate (R00350, EC 4.1.3.17). Catalysed by 4-hydroxy-4-methyl-2-oxoglutarate aldolase: Rhom172_1446.
- 4-Hydroxy-2-oxoglutarate <=> Glyoxylate. 4-Hydroxy-2-oxoglutarate <=> Pyruvate + Glyoxylate (R00470, EC 4.1.3.42). Catalysed by 2-dehydro-3-deoxyphosphogluconate aldolase / (4S)-4-hydroxy-2-oxoglutarate aldolase: Rhom172_2277.
- L-Asparagine <=> L-Aspartate. L-Asparagine + H2O <=> L-Aspartate + Ammonia (R00485, EC 3.5.1.1). Catalysed by L-asparaginase: Rhom172_2227; L-asparaginase / beta-aspartyl-peptidase: Rhom172_1191.
- L-Asparagine <=> L-Aspartate. ATP + L-Aspartate + L-Glutamine + H2O <=> AMP + Diphosphate + L-Asparagine + L-Glutamate (R00578, EC 6.3.5.4). Catalysed by asparagine synthase (glutamine-hydrolysing): Rhom172_0796, Rhom172_1898, Rhom172_2385.
- ITP <=> IMP. ITP + H2O <=> IMP + Diphosphate (R00720, EC 3.6.1.66). Catalysed by XTP/dITP diphosphohydrolase: Rhom172_2367.
- ITP <=> IDP. ATP + IDP <=> ADP + ITP (R00722, EC 2.7.4.6). Catalysed by nucleoside-diphosphate kinase: Rhom172_0659.
- Ethanol <=> Acetaldehyde. Ethanol + NAD+ <=> Acetaldehyde + NADH + H+ (R00754, EC 1.1.1.1). Catalysed by alcohol dehydrogenase, propanol-preferring: Rhom172_0119.
- Dolichyl phosphate D-mannose <=> GDP-mannose + Dolichyl phosphate. GDP-mannose + Dolichyl phosphate <=> GDP + Dolichyl phosphate D-mannose (R01009, EC 2.4.1.83). Catalysed by dolichol-phosphate mannosyltransferase: Rhom172_1454.
- ADP-ribose <=> D-Ribose 5-phosphate. ADP-ribose + H2O <=> AMP + D-Ribose 5-phosphate (R01054, EC 3.6.1.13, 3.6.1.-). Catalysed by ADP-ribose diphosphatase: Rhom172_0039, Rhom172_0938.
- O-Acetyl-L-homoserine <=> L-Homocysteine. O-Acetyl-L-homoserine + Hydrogen sulfide <=> L-Homocysteine + Acetate (R01287, EC 2.5.1.49). Catalysed by O-acetylhomoserine (thiol)-lyase: Rhom172_1937, Rhom172_2337.
- Acyl-[acyl-carrier protein] <=> trans-2,3-Dehydroacyl-[acyl-carrier protein]. Acyl-[acyl-carrier protein] + NADP+ <=> trans-2,3-Dehydroacyl-[acyl-carrier protein] + NADPH + H+ (R01404, EC 1.3.1.10). Catalysed by enoyl-[acyl-carrier protein] reductase I: Rhom172_0384.
- 1,4-beta-D-Xylan <=> D-Xylose. D-Xylose + 1,4-beta-D-Xylan <=> 1,4-beta-D-Xylan + H2O (R01433, EC 3.2.1.37). Catalysed by xylan 1,4-beta-xylosidase: Rhom172_1013.
- D-Xylose <=> D-Xylulose (R01432, EC 5.3.1.5). Catalysed by xylose isomerase: Rhom172_0433.
- Cob(I)alamin <=> Cobamide coenzyme. ATP + Cob(I)alamin <=> Triphosphate + Cobamide coenzyme (R01492, EC 2.5.1.17). Catalysed by cob(I)alamin adenosyltransferase: Rhom172_1199.
- Deoxycytidine <=> dCMP. dCMP + H2O <=> Deoxycytidine + Orthophosphate (R01664, EC 3.1.3.5, 3.1.3.-). Catalysed by 5'/3'-nucleotidase: Rhom172_0910; pyrimidine 5'-nucleotidase: Rhom172_0441.
- Deoxycytidine <=> dCMP. ATP + Deoxycytidine <=> ADP + dCMP (R01666, EC 2.7.1.74). Catalysed by deoxyadenosine/deoxycytidine kinase: Rhom172_2344.
- Pyridoxal <=> Pyridoxamine. Pyridoxamine + H2O + Oxygen <=> Pyridoxal + Ammonia + Hydrogen peroxide (R01710, EC 1.4.3.5). Catalysed by pyridoxamine 5'-phosphate oxidase: Rhom172_0168.
- Pyridoxal <=> Pyridoxine. Pyridoxine + Oxygen <=> Pyridoxal + Hydrogen peroxide (R01711, EC 1.4.3.5). Catalysed by pyridoxamine 5'-phosphate oxidase: Rhom172_0168.
- (R)-S-Lactoylglutathione <=> (R)-Lactate. (R)-S-Lactoylglutathione + H2O <=> Glutathione + (R)-Lactate (R01736, EC 3.1.2.6). Catalysed by hydroxyacylglutathione hydrolase: Rhom172_0226.
- O-Acetyl-L-homoserine <=> L-Homocysteine. O-Acetyl-L-homoserine + Thiosulfate + Thioredoxin + H+ <=> L-Homocysteine + Sulfite + Thioredoxin disulfide + Acetate (R02026). Catalysed by cystathionine gamma-synthase: Rhom172_0166, Rhom172_1119; O-acetylhomoserine (thiol)-lyase: Rhom172_1937, Rhom172_2337.
- Imidazole-4-acetaldehyde <=> Imidazole-4-acetate. Imidazole-4-acetaldehyde + NAD+ + H2O <=> Imidazole-4-acetate + NADH + H+ (R04065, EC 1.2.1.3). Catalysed by aldehyde dehydrogenase (NAD+): Rhom172_2061.
- Nicotinamide-beta-riboside <=> Nicotinamide. Nicotinamide-beta-riboside + Orthophosphate <=> Nicotinamide + alpha-D-Ribose 1-phosphate (R02294, EC 2.4.2.1). Catalysed by purine-nucleoside phosphorylase: Rhom172_0708, Rhom172_2219.
- Nicotinamide-beta-riboside <=> Nicotinamide D-ribonucleotide. Nicotinamide D-ribonucleotide + H2O <=> Nicotinamide-beta-riboside + Orthophosphate (R02323, EC 3.1.3.5). Catalysed by 5'/3'-nucleotidase: Rhom172_0910.
- Nicotinamide D-ribonucleotide <=> NAD+. ATP + Nicotinamide D-ribonucleotide <=> Diphosphate + NAD+ (R00137, EC 2.7.7.18). Catalysed by nicotinate-nucleotide adenylyltransferase: Rhom172_2203.
- L-Rhamnose <=> L-Rhamnulose (R02437, EC 5.3.1.14). Catalysed by L-rhamnose isomerase / sugar isomerase: Rhom172_2191.
- L-Rhamnulose <=> L-Rhamnulose 1-phosphate. ATP + L-Rhamnulose <=> ADP + L-Rhamnulose 1-phosphate (R03014, EC 2.7.1.5). Catalysed by rhamnulokinase: Rhom172_2190.
- Deoxycytidine <=> Deoxyuridine. Deoxycytidine + H2O <=> Deoxyuridine + Ammonia (R02485, EC 3.5.4.5). Catalysed by cytidine deaminase: Rhom172_1394.
- Deoxyuridine <=> dUMP. ATP + Deoxyuridine <=> ADP + dUMP (R02099, EC 2.7.1.21). Catalysed by thymidine kinase: Rhom172_2620.
- Deoxyuridine <=> dUMP. dUMP + H2O <=> Deoxyuridine + Orthophosphate (R02102, EC 3.1.3.5, 3.1.3.-). Catalysed by 5'/3'-nucleotidase: Rhom172_0910; pyrimidine 5'-nucleotidase: Rhom172_0441.
- Deoxyuridine <=> Uracil. Deoxyuridine + Orthophosphate <=> Uracil + 2-Deoxy-D-ribose 1-phosphate (R02484, EC 2.4.2.1). Catalysed by purine-nucleoside phosphorylase: Rhom172_0708, Rhom172_2219.
- beta-D-Fructose 6-phosphate <=> alpha-D-Glucose 6-phosphate. alpha-D-Glucose 6-phosphate <=> beta-D-Fructose 6-phosphate (R02740, EC 5.3.1.9). Catalysed by glucose-6-phosphate isomerase: Rhom172_0033; glucose/mannose-6-phosphate isomerase: Rhom172_1281.
- 2-Deoxy-D-ribose 5-phosphate <=> D-Glyceraldehyde 3-phosphate. 2-Deoxy-D-ribose 5-phosphate <=> D-Glyceraldehyde 3-phosphate + Acetaldehyde (R01066, EC 4.1.2.4). Catalysed by deoxyribose-phosphate aldolase: Rhom172_1819.
- 3-Oxoacyl-[acyl-carrier protein] <=> (3R)-3-Hydroxyacyl-[acyl-carrier protein]. (3R)-3-Hydroxyacyl-[acyl-carrier protein] + NADP+ <=> 3-Oxoacyl-[acyl-carrier protein] + NADPH + H+ (R02767, EC 1.1.1.100). Catalysed by 3-oxoacyl-[acyl-carrier protein] reductase: Rhom172_0735, Rhom172_2066, Rhom172_2450, Rhom172_2626, Rhom172_2815.
- UDP-N-acetylmuramoyl-L-alanine <=> UDP-N-acetylmuramoyl-L-alanyl-D-glutamate. ATP + UDP-N-acetylmuramoyl-L-alanine + D-Glutamate <=> ADP + Orthophosphate + UDP-N-acetylmuramoyl-L-alanyl-D-glutamate (R02783, EC 6.3.2.9). Catalysed by UDP-N-acetylmuramoylalanine--D-glutamate ligase: Rhom172_2718.
- UDP-N-acetylmuramoyl-L-alanyl-gamma-D-glutamyl-L-lysine <=> UDPMurNAc(oyl-L-Ala-D-gamma-Glu-L-Lys-D-Ala-D-Ala). ATP + UDP-N-acetylmuramoyl-L-alanyl-gamma-D-glutamyl-L-lysine + D-Alanyl-D-alanine <=> ADP + Orthophosphate + UDPMurNAc(oyl-L-Ala-D-gamma-Glu-L-Lys-D-Ala-D-Ala) (R04573, EC 6.3.2.10). Catalysed by UDP-N-acetylmuramoyl-tripeptide--D-alanyl-D-alanine ligase: Rhom172_2491.
- UDPMurNAc(oyl-L-Ala-D-gamma-Glu-L-Lys-D-Ala-D-Ala) <=> MurAc(oyl-L-Ala-D-gamma-Glu-L-Lys-D-Ala-D-Ala)-diphospho-undecaprenol. UDPMurNAc(oyl-L-Ala-D-gamma-Glu-L-Lys-D-Ala-D-Ala) + di-trans,poly-cis-Undecaprenyl phosphate <=> UMP + MurAc(oyl-L-Ala-D-gamma-Glu-L-Lys-D-Ala-D-Ala)-diphospho-undecaprenol (R05629, EC 2.7.8.13). Catalysed by phospho-N-acetylmuramoyl-pentapeptide-transferase: Rhom172_2719.
- MurAc(oyl-L-Ala-D-gamma-Glu-L-Lys-D-Ala-D-Ala)-diphospho-undecaprenol <=> Undecaprenyl-diphospho-N-acetylmuramoyl-(N-acetylglucosamine)-L-alanyl-gamma-D-glutamyl-L-lysyl-D-alanyl-D-alanine. MurAc(oyl-L-Ala-D-gamma-Glu-L-Lys-D-Ala-D-Ala)-diphospho-undecaprenol + UDP-N-acetyl-alpha-D-glucosamine <=> Undecaprenyl-diphospho-N-acetylmuramoyl-(N-acetylglucosamine)-L-alanyl-gamma-D-glutamyl-L-lysyl-D-alanyl-D-alanine + UDP (R05662, EC 2.4.1.227). Catalysed by UDP-N-acetylglucosamine--N-acetylmuramyl-(pentapeptide) pyrophosphoryl-undecaprenol N-acetylglucosamine transferase: Rhom172_2716.
- XTP <=> Xanthosine 5'-phosphate. XTP + H2O <=> Xanthosine 5'-phosphate + Diphosphate (R02720, EC 3.6.1.66). Catalysed by XTP/dITP diphosphohydrolase: Rhom172_2367.
- Pantetheine <=> Pantetheine 4'-phosphate. ATP + Pantetheine <=> ADP + Pantetheine 4'-phosphate (R02971, EC 2.7.1.33). Catalysed by type III pantothenate kinase: Rhom172_0381.
- 3-Mercaptolactate <=> Mercaptopyruvate. 3-Mercaptolactate + NAD+ <=> Mercaptopyruvate + NADH + H+ (R03104, EC 1.1.1.27). Catalysed by L-lactate dehydrogenase: Rhom172_0130.
- UDP-N-acetylmuramoyl-L-alanine <=> UDP-N-acetylmuramate. ATP + UDP-N-acetylmuramate + L-Alanine <=> ADP + Orthophosphate + UDP-N-acetylmuramoyl-L-alanine (R03193, EC 6.3.2.8). Catalysed by UDP-N-acetylmuramate--alanine ligase: Rhom172_2715.
- O-Acetyl-L-homoserine <=> L-Cystathionine. O-Acetyl-L-homoserine + L-Cysteine <=> L-Cystathionine + Acetate (R03217, EC 2.5.1.48). Catalysed by cystathionine gamma-synthase: Rhom172_0166, Rhom172_1119.
- 4-Trimethylammoniobutanal <=> 4-Trimethylammoniobutanoate. 4-Trimethylammoniobutanal + NAD+ + H2O <=> 4-Trimethylammoniobutanoate + NADH + H+ (R03283, EC 1.2.1.3). Catalysed by aldehyde dehydrogenase (NAD+): Rhom172_2061.
- 3'-AMP <=> Adenosine. 3'-AMP + H2O <=> Adenosine + Orthophosphate (R01562, EC 3.1.3.6). Catalysed by 5'/3'-nucleotidase: Rhom172_0910.
- 3'-UMP <=> Uridine. 3'-UMP + H2O <=> Uridine + Orthophosphate (R01877, EC 3.1.3.6). Catalysed by 5'/3'-nucleotidase: Rhom172_0910.
- Carbamate <=> Carbamoyl phosphate. ATP + Carbamate <=> ADP + Carbamoyl phosphate (R01395, EC 6.3.5.5). Catalysed by carbamoyl-phosphate synthase large subunit: Rhom172_0863; carbamoyl-phosphate synthase small subunit: Rhom172_0862.
- L-Selenocysteine <=> L-Alanine + Hydrogen selenide. L-Selenocysteine + Reduced acceptor <=> Hydrogen selenide + L-Alanine + Acceptor (R03599, EC 4.4.1.16). Catalysed by cysteine desulfurase / selenocysteine lyase: Rhom172_0840, Rhom172_2672.
- Phylloquinone <=> Phylloquinol. Phylloquinone + NADH + H+ <=> Phylloquinol + NAD+ (R03816, EC 1.6.5.2). Catalysed by NAD(P)H dehydrogenase (quinone): Rhom172_0394; NAD(P)H dehydrogenase (quinone): Rhom172_2379.
- Glutaminyl-tRNA <=> L-Glutamyl-tRNA(Gln). Glutaminyl-tRNA + L-Glutamate + Orthophosphate + ADP <=> L-Glutamyl-tRNA(Gln) + L-Glutamine + ATP + H2O (R03905, EC 6.3.5.7). Catalysed by aspartyl-tRNA(Asn)/glutamyl-tRNA(Gln) amidotransferase subunit A: Rhom172_2509; aspartyl-tRNA(Asn)/glutamyl-tRNA(Gln) amidotransferase subunit B: Rhom172_1536; aspartyl-tRNA(Asn)/glutamyl-tRNA(Gln) amidotransferase subunit C: Rhom172_0565.
- 3'-CMP <=> Cytidine. 3'-CMP + H2O <=> Cytidine + Orthophosphate (R02370, EC 3.1.3.6). Catalysed by 5'/3'-nucleotidase: Rhom172_0910.
- 3-Hydroxyisovaleryl-CoA <=> 3-Methylcrotonyl-CoA. 3-Hydroxyisovaleryl-CoA <=> 3-Methylcrotonyl-CoA + H2O (R04137, EC 4.2.1.17). Catalysed by 3-hydroxyacyl-CoA dehydrogenase / enoyl-CoA hydratase / 3-hydroxybutyryl-CoA epimerase: Rhom172_1527.
- Globoside <=> alpha-D-Galactosyl-(1->4)-beta-D-galactosyl-(1->4)-beta-D-glucosyl-(1<->1)-ceramide. alpha-D-Galactosyl-(1->4)-beta-D-galactosyl-(1->4)-beta-D-glucosyl-(1<->1)-ceramide + N-Acetyl-D-galactosamine <=> Globoside + H2O (R04184, EC 3.2.1.52). Catalysed by hexosaminidase: Rhom172_2811.
- alpha-D-Galactosyl-(1->4)-beta-D-galactosyl-(1->4)-beta-D-glucosyl-(1<->1)-ceramide <=> Lactosylceramide. alpha-D-Galactosyl-(1->4)-beta-D-galactosyl-(1->4)-beta-D-glucosyl-(1<->1)-ceramide + H2O <=> D-Galactose + Lactosylceramide (R03618, EC 3.2.1.22). Catalysed by alpha-galactosidase: Rhom172_2613.
- (2S,3S)-3-Hydroxy-2-methylbutanoyl-CoA <=> 2-Methylacetoacetyl-CoA. (2S,3S)-3-Hydroxy-2-methylbutanoyl-CoA + NAD+ <=> 2-Methylacetoacetyl-CoA + NADH + H+ (R04203, EC 1.1.1.35). Catalysed by 3-hydroxyacyl-CoA dehydrogenase / enoyl-CoA hydratase / 3-hydroxybutyryl-CoA epimerase: Rhom172_1527.
- (2S,3S)-3-Hydroxy-2-methylbutanoyl-CoA <=> 2-Methylbut-2-enoyl-CoA. (2S,3S)-3-Hydroxy-2-methylbutanoyl-CoA <=> 2-Methylbut-2-enoyl-CoA + H2O (R04204, EC 4.2.1.17). Catalysed by 3-hydroxyacyl-CoA dehydrogenase / enoyl-CoA hydratase / 3-hydroxybutyryl-CoA epimerase: Rhom172_1527.
- 2-Methylbut-2-enoyl-CoA <=> (S)-2-Methylbutanoyl-CoA. (S)-2-Methylbutanoyl-CoA + Acceptor <=> 2-Methylbut-2-enoyl-CoA + Reduced acceptor (R03172, EC 1.3.8.7). Catalysed by acyl-CoA dehydrogenase: Rhom172_0667.
- N-Acetyl-D-galactosaminyl-(N-acetylneuraminyl)-D-galactosyl-D-glucosylceramide <=> GM3. N-Acetyl-D-galactosaminyl-(N-acetylneuraminyl)-D-galactosyl-D-glucosylceramide + H2O <=> GM3 + N-Acetyl-D-galactosamine (R04586, EC 3.2.1.52). Catalysed by hexosaminidase: Rhom172_2811.
- 5-Hydroxyindoleacetaldehyde <=> 5-Hydroxyindoleacetate. 5-Hydroxyindoleacetaldehyde + NAD+ + H2O <=> 5-Hydroxyindoleacetate + H+ + NADH (R04903, EC 1.2.1.3). Catalysed by aldehyde dehydrogenase (NAD+): Rhom172_2061.
- L-Selenocysteine <=> L-Selenocystathionine. O-Phosphorylhomoserine + L-Selenocysteine <=> L-Selenocystathionine + Orthophosphate (R04944, EC 2.5.1.48). Catalysed by cystathionine gamma-synthase: Rhom172_0166, Rhom172_1119.
- Selenohomocysteine <=> L-Selenomethionine. Selenohomocysteine + 5-Methyltetrahydropteroyltri-L-glutamate <=> L-Selenomethionine + Tetrahydropteroyltri-L-glutamate (R09365, EC 2.1.1.13, 2.1.1.14). Catalysed by 5-methyltetrahydrofolate--homocysteine methyltransferase: Rhom172_2432; 5-methyltetrahydropteroyltriglutamate--homocysteine methyltransferase: Rhom172_0424.
- L-Selenomethionine <=> Methaneselenol. L-Selenomethionine + H2O <=> Methaneselenol + Ammonia + 2-Oxobutanoate (R04770, EC 4.4.1.11). Catalysed by methionine-gamma-lyase: Rhom172_1634.
- L-Selenomethionine <=> Selenomethionyl-tRNA(Met). ATP + L-Selenomethionine + tRNA(Met) <=> AMP + Diphosphate + Selenomethionyl-tRNA(Met) (R04773, EC 6.1.1.10). Catalysed by methionyl-tRNA synthetase: Rhom172_1222.
- L-Selenocysteine <=> L-Selenocystathionine. O-Succinyl-L-homoserine + L-Selenocysteine <=> L-Selenocystathionine + Succinate (R04946, EC 2.5.1.48). Catalysed by cystathionine gamma-synthase: Rhom172_0166, Rhom172_1119.
- D-Urobilinogen <=> Bilirubin beta-diglucuronide. Bilirubin beta-diglucuronide + 2 H2O + 3 Reduced acceptor <=> D-Urobilinogen + 2 D-Glucuronate + 3 Acceptor (R04979, EC 3.2.1.31). Catalysed by beta-glucuronidase: Rhom172_1626.
- GA2 <=> Lactosylceramide. GA2 + H2O <=> Lactosylceramide + N-Acetyl-D-galactosamine (R03492, EC 3.2.1.52). Catalysed by hexosaminidase: Rhom172_2811.
- Guanosine 3'-phosphate <=> Guanosine. Guanosine 3'-phosphate + H2O <=> Guanosine + Orthophosphate (R02148, EC 3.1.3.6). Catalysed by 5'/3'-nucleotidase: Rhom172_0910.
- trans-3-Chloroacrylic acid <=> trans-3-Chloroallyl aldehyde. trans-3-Chloroallyl aldehyde + H2O <=> trans-3-Chloroacrylic acid + 2 H+ (R05237, EC 1.2.1.3). Catalysed by aldehyde dehydrogenase (NAD+): Rhom172_2061.
- trans-3-Chloroallyl aldehyde <=> trans-3-Chloro-2-propene-1-ol. trans-3-Chloro-2-propene-1-ol + NAD+ <=> trans-3-Chloroallyl aldehyde + NADH + H+ (R05233, EC 1.1.1.1). Catalysed by alcohol dehydrogenase, propanol-preferring: Rhom172_0119.
- cis-3-Chloroacrylic acid <=> cis-3-Chloroallyl aldehyde. cis-3-Chloroallyl aldehyde + H2O <=> cis-3-Chloroacrylic acid + 2 H+ (R05238, EC 1.2.1.3). Catalysed by aldehyde dehydrogenase (NAD+): Rhom172_2061.
- cis-3-Chloroallyl aldehyde <=> cis-3-Chloro-2-propene-1-ol. cis-3-Chloro-2-propene-1-ol + NAD+ <=> cis-3-Chloroallyl aldehyde + NADH + H+ (R05234, EC 1.1.1.1). Catalysed by alcohol dehydrogenase, propanol-preferring: Rhom172_0119.
- Chloroacetic acid <=> Chloroacetaldehyde. Chloroacetaldehyde + NAD+ + H2O <=> Chloroacetic acid + NADH + H+ (R05286, EC 1.2.1.3). Catalysed by aldehyde dehydrogenase (NAD+): Rhom172_2061.
- 4-Chlorocatechol <=> 5-Chloro-2-hydroxymuconic semialdehyde. 4-Chlorocatechol + Oxygen <=> 5-Chloro-2-hydroxymuconic semialdehyde (R05406, EC 1.13.11.2). Catalysed by catechol 2,3-dioxygenase: Rhom172_2382.
- L-Allothreonine <=> Glycine. L-Allothreonine <=> Glycine + Acetaldehyde (R06171, EC 4.1.2.48). Catalysed by threonine aldolase: Rhom172_1696.
- Linamarin <=> Acetone cyanohydrin. Linamarin + H2O <=> Acetone cyanohydrin + beta-D-Glucose (R10040, EC 3.2.1.21). Catalysed by beta-glucosidase: Rhom172_0540, Rhom172_1025, Rhom172_1026, Rhom172_2630.
- L-Allothreonine <=> L-2-Amino-3-oxobutanoic acid. L-Allothreonine + NADP+ <=> L-2-Amino-3-oxobutanoic acid + NADPH + H+ (R10851, EC 1.1.1.381). Catalysed by 3-hydroxy acid dehydrogenase / malonic semialdehyde reductase: Rhom172_0150.
- (S)-2-Aminobutanoate <=> 2-Oxobutanoate. (S)-2-Aminobutanoate + 2-Oxoglutarate <=> 2-Oxobutanoate + L-Glutamate (R10991, EC 2.6.1.42). Catalysed by branched-chain amino acid aminotransferase: Rhom172_2694.
- Acyl-[acyl-carrier protein] <=> Acyl phosphate. Acyl-[acyl-carrier protein] + Orthophosphate <=> Acyl phosphate + Acyl-carrier protein (R12240, EC 2.3.1.274). Catalysed by phosphate acyltransferase: Rhom172_2818.
- Daidzin <=> Daidzein. Daidzin + H2O <=> Daidzein + beta-D-Glucose (R13051, EC 3.2.1.21). Catalysed by beta-glucosidase: Rhom172_0540, Rhom172_1025, Rhom172_1026, Rhom172_2630.
- Acyl-[acyl-carrier protein] + Malonyl-[acyl-carrier protein] <=> 3-Oxoacyl-[acyl-carrier protein] + CO2 + Acyl-carrier protein (R02768, EC 2.3.1.179). Catalysed by 3-oxoacyl-[acyl-carrier-protein] synthase II: Rhom172_2559, Rhom172_2705.

## Other genes on the map
- Rhom172_0292: ATP synthase subunit a [K02108]
- Rhom172_0294: ATP synthase subunit b [K02109]
- Rhom172_0293: ATP synthase subunit c [K02110]
- Rhom172_0296: ATP synthase subunit alpha [K02111; EC 7.1.2.2, 7.2.2.1]
- Rhom172_0070: ATP synthase subunit beta [K02112; EC 7.1.2.2, 7.2.2.1]
- Rhom172_0295: ATP synthase subunit delta [K02113]
- Rhom172_0069: ATP synthase epsilon chain [K02114]
- Rhom172_0297: ATP synthase gamma chain [K02115]
- Rhom172_0213: cytochrome c oxidase, subunit I [K02274; EC 7.1.1.9]
- Rhom172_1228: cytochrome c oxidase subunit I [K02274; EC 7.1.1.9]
- Rhom172_0212: cytochrome c oxidase, subunit II [K02275; EC 7.1.1.9]
- Rhom172_1227: cytochrome c oxidase subunit II [K02275; EC 7.1.1.9]
- Rhom172_0214: cytochrome c oxidase subunit III [K02276; EC 7.1.1.9]
- Rhom172_0215: caa(3)-type oxidase, subunit IV [K02277; EC 7.1.1.9]
- Rhom172_0789: Glucosamine-6-phosphate deaminase [K02564; EC 3.5.99.6]
- Rhom172_1263: Glucosamine-6-phosphate deaminase [K02564; EC 3.5.99.6]
- Rhom172_2805: glucosamine-6-phosphate isomerase [K02564; EC 3.5.99.6]
- Rhom172_2721: Peptidoglycan glycosyltransferase [K03587; EC 3.4.16.4]
- Rhom172_1695: monofunctional biosynthetic peptidoglycan transglycosylase [K03814; EC 2.4.99.28]
- Rhom172_2678: NADH dehydrogenase (ubiquinone) [K03885; EC 1.6.5.9]
- Rhom172_0256: penicillin-binding protein, 1A family [K05366; EC 2.4.99.28, 3.4.16.4]
- Rhom172_2251: penicillin-binding protein 2 [K05515; EC 3.4.16.4]
- Rhom172_0656: D-alanyl-D-alanine carboxypeptidase/D-alanyl-D-alanine-endopeptidase [K07259; EC 3.4.16.4, 3.4.21.-]
- Rhom172_0989: D-alanyl-D-alanine carboxypeptidase/D-alanyl-D-alanine-endopeptidase [K07259; EC 3.4.16.4, 3.4.21.-]
- Rhom172_2569: NAD-dependent epimerase/dehydratase [K28561; EC 1.-.-.-]

## Modules complete in this genome
- Valine/isoleucine biosynthesis, pyruvate => valine / 2-oxobutanoate => isoleucine (M00019)
- Shikimate pathway, phosphoenolpyruvate + erythrose-4P => chorismate (M00022)
- Tryptophan biosynthesis, chorismate => tryptophan (M00023)
- Tetrahydrofolate biosynthesis, GTP => THF (M00126)
- De novo purine biosynthesis, PRPP + glutamine => IMP (M00048)
- Adenine ribonucleotide biosynthesis, IMP => ADP,ATP (M00049)
- Guanine ribonucleotide biosynthesis, IMP => GDP,GTP (M00050)
- Pyrimidine ribonucleotide biosynthesis, UMP => UDP/UTP,CDP/CTP (M00052)
- Deoxyribonucleotide biosynthesis, ADP/GDP/CDP/UDP => dATP/dGTP/dCTP/dUTP (M00053)
- beta-Oxidation, acyl-CoA synthesis (M00086)
- Histidine degradation, histidine => N-formiminoglutamate => glutamate (M00045)
- NADH:quinone oxidoreductase, prokaryotes (M00144)
- Succinate dehydrogenase, prokaryotes (M00149)
- Citrate cycle, first carbon oxidation, oxaloacetate => 2-oxoglutarate (M00010)
- Citrate cycle, second carbon oxidation, 2-oxoglutarate => oxaloacetate (M00011)
- Glyoxylate cycle (M00012)
- Glycolysis, core module involving three-carbon compounds (M00002)
- Gluconeogenesis, oxaloacetate => fructose-6P (M00003)
- Pentose phosphate pathway (Pentose phosphate cycle) (M00004)
- PRPP biosynthesis, ribose-5P => PRPP (M00005)
- Pentose phosphate pathway, oxidative phase, glucose-6P => ribulose-5P (M00006)
- Glycolysis (Embden-Meyerhof pathway), glucose => pyruvate (M00001)
- NAD biosynthesis, aspartate => quinolinate => NAD (M00115)
- Pentose phosphate pathway, non-oxidative phase, fructose-6P => ribose-5P (M00007)
- Citrate cycle (TCA cycle, Krebs cycle) (M00009)
- Threonine biosynthesis, aspartate => homoserine => threonine (M00018)
- Coenzyme A biosynthesis, pantothenate => CoA (M00120)
- Heme biosynthesis, plants and bacteria, glutamate => heme (M00121)
- Biotin biosynthesis, pimeloyl-ACP/CoA => biotin (M00123)
- Cytochrome c oxidase, prokaryotes (M00155)
- Glycine cleavage system (M00621)
- Galactose degradation, Leloir pathway, galactose => alpha-D-glucose-1P (M00632)
- UDP-Gal biosynthesis, Gal => UDP-Gal (M00554)
- F-type ATPase, prokaryotes and chloroplasts (M00157)
- Leucine biosynthesis, 2-oxoisovalerate => 2-oxoisocaproate (M00432)
- Fatty acid biosynthesis, initiation (M00082)
- CAM (Crassulacean acid metabolism), dark (M00168)
- Pyruvate oxidation, pyruvate => acetyl-CoA (M00307)
- beta-Oxidation (M00087)
- Phosphatidylethanolamine (PE) biosynthesis, PA => PS => PE (M00093)
- dTDP-L-Rha biosynthesis, Glc-1P => dTDP-L-Rha (M00793)
- Glycogen biosynthesis, glucose-1P => glycogen/starch (M00854)
- Lipoic acid biosynthesis, plants and bacteria, octanoyl-ACP => dihydrolipoyl-E2/H (M00881)
- Molybdenum cofactor biosynthesis, GTP => molybdenum cofactor (M00880)
- Pyrimidine deoxyribonucleotide biosynthesis, UDP => dTTP (M00938)
- Proline degradation, proline => glutamate (M00970)
- GDP-L-Fuc biosynthesis, GDP-Man => GDP-L-Fuc (M01016)
- PreQ1 biosynthesis, GTP => 7-Aminomethyl-7-deazaguanine (M00988)
- UDP-ManNAc3NAcA biosynthesis, UDP-GlcNAc => UDP-ManNAc3NAcA (M01035)
- Methylcitrate cycle (M00982)
- GDP-Man biosynthesis, Fru-6P => GDP-Man (M01000)

## Related pathways
- Glycolysis / Gluconeogenesis; Citrate cycle (TCA cycle); Pentose phosphate pathway; Pentose and glucuronate interconversions; Fructose and mannose metabolism; Galactose metabolism; Ascorbate and aldarate metabolism; Fatty acid biosynthesis; Fatty acid degradation; Ubiquinone and other terpenoid-quinone biosynthesis; Oxidative phosphorylation; Arginine biosynthesis; Purine metabolism; Pyrimidine metabolism; Alanine, aspartate and glutamate metabolism; Glycine, serine and threonine metabolism; Monobactam biosynthesis; Cysteine and methionine metabolism; Valine, leucine and isoleucine degradation; Valine, leucine and isoleucine biosynthesis; Lysine biosynthesis; Lysine degradation; Arginine and proline metabolism; Histidine metabolism; Tyrosine metabolism; Phenylalanine metabolism; Chlorocyclohexane and chlorobenzene degradation; Benzoate degradation; Fluorobenzoate degradation; Tryptophan metabolism; Phenylalanine, tyrosine and tryptophan biosynthesis; Novobiocin biosynthesis; beta-Alanine metabolism; Taurine and hypotaurine metabolism; Selenocompound metabolism; Cyanoamino acid metabolism; D-Amino acid metabolism; Glutathione metabolism; Starch and sucrose metabolism; Other glycan degradation; Amino sugar and nucleotide sugar metabolism; Streptomycin biosynthesis; Polyketide sugar unit biosynthesis; Acarbose and validamycin biosynthesis; O-Antigen nucleotide sugar biosynthesis; Exopolysaccharide biosynthesis; Peptidoglycan biosynthesis; Teichoic acid biosynthesis; Glycerolipid metabolism; Inositol phosphate metabolism; Glycerophospholipid metabolism; alpha-Linolenic acid metabolism; Sphingolipid metabolism; Pyruvate metabolism; Xylene degradation; Toluene degradation; Chloroalkane and chloroalkene degradation; Naphthalene degradation; Aminobenzoate degradation; Glyoxylate and dicarboxylate metabolism; Propanoate metabolism; Styrene degradation; Butanoate metabolism; C5-Branched dibasic acid metabolism; One carbon pool by folate; Methane metabolism; Carbon fixation by Calvin cycle; Other carbon fixation pathways; Thiamine metabolism; Riboflavin metabolism; Vitamin B6 metabolism; Nicotinate and nicotinamide metabolism; Pantothenate and CoA biosynthesis; Biotin metabolism; Lipoic acid metabolism; Folate biosynthesis; Porphyrin metabolism; Terpenoid backbone biosynthesis; Carotenoid biosynthesis; Pinene, camphor and geraniol degradation; Nitrogen metabolism; Sulfur metabolism; Caprolactam degradation; Degradation of flavonoids; Biosynthesis of various plant secondary metabolites; Biosynthesis of unsaturated fatty acids
